2702.168 (emmamglass/Gardnerella_Pangenome): Butanoate metabolism
Organism: Gardnerella vaginalis
4 reactions and 3 genes.
The model file names no subsystems; reactions are grouped by the subsystem or pathway that their identifiers have in BiGG, VMH, KEGG or MetaCyc, so a group may be only a fragment of its pathway.
The model names genes by KEGG entries, such as gvh:HMPREF9231_0240. These are probably homologs, not this organism's own genes.

- Butanal + NAD + CoA ⇌ NADH + H+ + Butyryl-CoA in the cytosol. butanal dehydrogenase (EC 1.2.1.10, 1.2.1.57, 1.2.1.87), encoded by gvh:HMPREF9231_0240.
- NADH + H+ + Butanal ⇌ n-Butanol + NAD in the cytosol. rxn02527 (EC 1.1.1.-), encoded by asx:CDL62_16360.
- NADPH + H+ + Butanal ⇌ NADP + n-Butanol in the cytosol. ENZRXN-201-RXN (EC 1.1.1.-), encoded by asx:CDL62_16360.
- 4-Oxobutanoate + NADH + H+ ⇌ 4-Hydroxybutanoate + NAD in the cytosol. 4-Hydroxybutanoate:NAD+ oxidoreductase (EC 1.1.1.61, 1.2.1.16), encoded by gvh:HMPREF9231_0570.